One subsystem of TBepi2057Balanced (celawson87/reverseEcology), a genome-scale metabolic model of an organism or community that the file does not name: 6 reactions and 1 gene.

1. aldehyde dehydrogenase (glyoxylate, NAD)
   H2O + NAD + Glyoxalate ⇌ 2 H+ + NADH + Oxalate  (cytoplasm)
   Genes: kb|g.250088.CDS.276

2. Imidazole acetaldehyde:NAD+ oxidoreductase, EC 1.2.1.3
   H2O + NAD + Imidazole acetaldehyde → 2 H+ + NADH + 4-Imidazoleacetate  (cytoplasm)
   Genes: kb|g.250088.CDS.276

3. Acetaldehyde:NAD+ oxidoreductase, EC 1.2.1.3, 1.2.1.5
   Acetaldehyde + H2O + NAD → Acetate + 2 H+ + NADH  (cytoplasm)
   Genes: kb|g.250088.CDS.276

4. 4-Aminobutyraldehyde:NAD+ oxidoreductase, EC 1.2.1.3
   NADP + H2O + 4-Aminobutanal → 2 H+ + NADPH + GABA  (cytoplasm)
   Genes: kb|g.250088.CDS.276

5. aldehyde dehydrogenase (aminoacetaldehyde, NAD)
   H2O + NAD + Aminoacetaldehyde → Glycine + 2 H+ + NADH  (cytoplasm)
   Genes: kb|g.250088.CDS.276

6. D-Glyceraldehyde:NAD+ oxidoreductase, EC 1.2.1.3
   H2O + NAD + D-Glyceraldehyde → 2 H+ + NADH + Glycerate  (cytoplasm)
   Genes: kb|g.250088.CDS.276

Subsystem: Methylglyoxal Metabolism|Glycerolipid and Glycerophospholipid Metabolism in Bacteria|Entner-Doudoroff Pathway|Pyruvate metabolism II: acetyl-CoA, acetogenesis from pyruvate